AGORA2 Lactococcus garvieae Lg2: Selenoamino acid metabolism
Organism: Lactococcus garvieae Lg2
3 reactions and 3 genes.
Reactions are grouped by the subsystem they have in other AGORA2 strains.

reaction | equation | compartment | EC | gene rule | PMID
Cystathionine Gamma-Lyase | H2O + selenomethionine ⇌ 2-Oxobutanoate + Methaneselenol + Ammonium | cytoplasm | 4.4.1.1 | 420890.5.1052.peg | -
Se-Adenosylselenohomocysteine Hydrolase | H2O + Se-Adenosylselenohomocysteine → Adenosine + Selenohomocysteine | cytoplasm | 3.3.1.1 | WP_014024590.1 | -
selenocysteine synthase | Selenophosphate + L-Seryl-tRNA(Sec) → H+ + phosphate + L-Selenocysteinyl-tRNA(Sec) | cytoplasm | 2.9.1.1 | LCGL_RS13730 | -